A KEGG organism pathway
Organism: Thermotoga sp. 2812B (Prokaryotes > Bacteria > Thermotogota > Thermotoga)
The steps and any description are KEGG's general ones. This genome's genes are matched to them by orthology.

[Reactions]
* 1-Hydroxymethylnaphthalene => 1-Naphthaldehyde. 1-Hydroxymethylnaphthalene + NAD+ <=> 1-Naphthaldehyde + NADH + H+ (R06917, EC 1.1.1.1). Catalysed by alcohol dehydrogenase: T2812B_04240.
* (2-Naphthyl)methanol => 2-Naphthaldehyde. (2-Naphthyl)methanol + NAD+ <=> 2-Naphthaldehyde + NADH + H+ (R06927, EC 1.1.1.1). Catalysed by alcohol dehydrogenase: T2812B_04240.

This pathway is Naphthalene degradation - Thermotoga sp. 2812B.
KEGG pathway thq00626
Class: Metabolism > Xenobiotics biodegradation and metabolism
